One subsystem of 1196159.3 (emmamglass/PATHGENN), a genome-scale metabolic model of Listeria monocytogenes serotype 4b str. 81-0558: 12 reactions and 26 genes.
The model file names no subsystems; reactions are grouped by the subsystem or pathway that their identifiers have in BiGG, VMH, KEGG or MetaCyc, so a group may be only a fragment of its pathway.
The model names genes by KEGG entries, such as lmf:LMOf2365_1162. These are probably homologs, not this organism's own genes.

reaction | equation | compartment | EC | gene rule | PMID
Propane-1,2-Diol Hydro-Lyase | (2S)-propane-1,2-diol -> Propanal + H2O | cytosol | 4.2.1.28 | lmf:LMOf2365_1162 or lmog:BN389_11740 or cale:FDN13_09670 or lmf:LMOf2365_1161 | -
Propane-1,3-diol:NAD+ 1-oxidoreductase | NADH + H+ + Propanal <-> Optal + NAD | cytosol | 1.1.1.1, 1.1.1.202 | yel:LC20_02023 or lmf:LMOf2365_1174 or lmf:LMOf2365_1181 | -
Lactoyl-Coa:Propanoate Coa-Transferase | Lactoyl-CoA + Propionate <-> L-Lactate + Propionyl-CoA | cytosol | 2.8.3.-, 2.8.3.1 | lmf:LMOf2365_2204 | -
2-Oxobutanoate formate lyase | 2-Oxobutyrate + CoA <-> Propionyl-CoA + Formate | cytosol | 2.3.1.-, 2.3.1.54 | lmo:lmo1917 or lmf:LMOf2365_1425 | -
Propionyladenylate:Coa Propionyltransferase | CoA + Propionyladenylate <-> AMP + H+ + Propionyl-CoA | cytosol | 6.2.1.1, 6.2.1.17 | lmf:LMOf2365_2700 or llm:llmg_0627 | -
PTAALT-RXN | Phosphate + Propionyl-CoA <-> CoA + Propionyl phosphate | cytosol | 2.3.1.-, 2.3.1.222, 2.3.1.8 | lmf:LMOf2365_1168 or rtg:NCTC13098_06494 or lia:JL58_06030 or lmf:LMOf2365_2135 | -
ATP:propanoate phosphotransferase | ATP + Propionate <-> Propionyl phosphate + ADP | cytosol | 2.7.2.1, 2.7.2.15 | lmf:LMOf2365_1176 or lmol:LMOL312_1581 or achr:C2U31_11105 | -
Glycerone-Phosphate Phosphate-Lyase (Methylglyoxal-Forming) | Glycerone-phosphate -> Phosphate + 2-Oxopropanal | cytosol | 4.2.3.3 | lmo:lmo1906 | -
R02528 | NADPH + H+ + 2-Oxopropanal <-> Acetol + NADP | cytosol | 1.1.1.- | lmc:Lm4b_00580 | -
ATP:propanoate adenyltransferase | ATP + Propionate -> Propionyladenylate + PPi | cytosol | 6.2.1.1, 6.2.1.17 | lmf:LMOf2365_2700 or llm:llmg_0627 | -
2-Hydroxybutyrate:NAD+ oxidoreductase | 2-Hydroxybutyrate + NAD <-> NADH + H+ + 2-Oxobutyrate | cytosol | 1.1.1.27 | lmf:LMOf2365_1691 or lmo:lmo0210 or lmf:LMOf2365_1553 or tvu:AB849_006125 | -
(2S,3R)-3-Hydroxybutane-1,2,3-tricarboxylate pyruvate-lyase | Methylisocitrate <-> Pyruvate + Succinate | cytosol | 4.1.3.30 | cio:CEQ15_06845 | -

Subsystem: Propanoate metabolism